Thiamine metabolism in Acinetobacter baumannii (strain 1656-2)
Subsystem of Path2Models BMID000000141895, a genome-scale metabolic model of Acinetobacter baumannii (strain 1656-2). It holds 11 reactions and 10 genes.
The model assigns no subsystems; reactions are grouped by the KEGG pathway of their KEGG reaction, so a group may be only a fragment of its pathway. Arrows are two-way because the pipeline did not curate directions.

1. Thiamin hydrolase (MNXR59331_i), EC 3.5.99.2
   H2O + Thiamine <-> H(+) + 4-amino-5-hydroxymethyl-2-methylpyrimidine + 5-(2-hydroxyethyl)-4-methylthiazole  (intracellular)
   Genes: ABK1_3536

2. R03472 (MNXR15334_i)
   4-amino-5-hydroxymethyl-2-methylpyrimidine <-> 5-amino-1-(5-phosphonato-D-ribosyl)imidazol-3-ium  (intracellular)
   Genes: ABK1_0301

3. ATP:4-amino-5-hydroxymethyl-2-methylpyrimidine 5-phosphotransferase (MNXR2985_i), EC 2.7.1.49
   H(+) + ADP + 4-amino-2-methyl-5-phosphonatomethylpyrimidine(2-) <-> ATP + 4-amino-5-hydroxymethyl-2-methylpyrimidine  (intracellular)
   Genes: ABK1_0818

4. ATP:4-methyl-5-(2-hydroxyethyl)-thiazole 2-phosphotransferase (MNXR2946_i), EC 2.7.1.50
   H(+) + ADP + 4-methyl-5-(2-phosphonatooxyethyl)thiazole(2-) <-> ATP + 5-(2-hydroxyethyl)-4-methylthiazole  (intracellular)
   Genes: ABK1_1443

5. glycine oxidase (MNXR17317_i), EC 1.4.3.19
   2-iminoacetate <-> glycine  (intracellular)
   Genes: ABK1_0893

6. L-cysteine:[ThiI] sulfurtransferase (MNXR48815_i), EC 2.8.1.7
   L-cysteine zwitterion + [Enzyme]-cysteine <-> L-alanine zwitterion + [Enzyme]-S-sulfanylcysteine  (intracellular)
   Genes: ABK1_1897 or ABK1_2117

7. ATP:4-amino-2-methyl-5-phosphomethylpyrimidine phosphotransferase (MNXR55840_i), EC 2.7.4.7
   2-Methyl-4-amino-5-hydroxymethylpyrimidine diphosphate + ADP <-> ATP + 4-amino-2-methyl-5-phosphonatomethylpyrimidine(2-)  (intracellular)
   Genes: ABK1_0818

8. 2-methyl-4-amino-5-hydroxymethylpyrimidine-diphosphate:4-methyl-5-(2-phosphoethyl)-thiazole 2-methyl-4-aminopyridine-5-methenyltransferase (MNXR55960_i), EC 2.5.1.3
   H(+) + 2-Methyl-4-amino-5-hydroxymethylpyrimidine diphosphate + 4-methyl-5-(2-phosphonatooxyethyl)thiazole(2-) <-> diphosphate(3-) + thiamine(1+) monophosphate(2-)  (intracellular)
   Genes: ABK1_2795

9. ATP:thiamin-phosphate phosphotransferase (MNXR55959_i), EC 2.7.4.16
   ATP + thiamine(1+) monophosphate(2-) <-> ADP + Thiamine diphosphate  (intracellular)
   Genes: ABK1_3644

10. Thiamin diphosphate phosphohydrolase (MNXR55934_i), EC 3.6.1.15
   H2O + Thiamine diphosphate <-> H(+) + thiamine(1+) monophosphate(2-) + phosphate  (intracellular)
   Genes: ABK1_3644

11. 1-Deoxy-D-xylulose-5-phosphate pyruvate-lyase (carboxylating) (MNXR1819_i), EC 2.2.1.7
   H(+) + pyruvate + D-glyceraldehyde 3-phosphate <-> CO(2) + 1-deoxy-D-xylulose 5-phosphate(2-)  (intracellular)
   Genes: ABK1_3355

Genes: ABK1_3644, ABK1_3536, ABK1_0893, ABK1_1897, ABK1_2117, ABK1_0301, ABK1_1443, ABK1_0818, ABK1_2795, ABK1_3355